A KEGG organism pathway
Organism: Arcobacter sp. 15-2 (Prokaryotes > Bacteria > Campylobacterota > Arcobacter)
The steps and any description are KEGG's general ones. This genome's genes are matched to them by orthology.
Only part of this genome's gene assignments is listed here.

[Genes]
  secG (ALC152_11890): preprotein translocase subunit SecG [K03075]

The pathway described above: Protein export - Arcobacter sp. 15-2
KEGG pathway arco03060
Class: Genetic Information Processing > Folding, sorting and degradation
